# Glycolysis / Gluconeogenesis - Chlamydia muridarum Nigg CM972
KEGG pathway cmur00010
Organism: Chlamydia muridarum Nigg CM972 (Prokaryotes > Bacteria > Chlamydiota > Chlamydia)
Derived from the reference map by orthology, which does not show that the pathway is active here.
Class: Metabolism > Carbohydrate metabolism

## Glycolysis, core module involving three-carbon compounds (module M00002, complete in this genome)
1. Glycerone phosphate <=> D-Glyceraldehyde 3-phosphate. D-Glyceraldehyde 3-phosphate <=> Glycerone phosphate (R01015, EC 5.3.1.1). Catalysed by triosephosphate isomerase (TIM): Y015_03185.
2. D-Glyceraldehyde 3-phosphate <=> 3-Phospho-D-glyceroyl phosphate. D-Glyceraldehyde 3-phosphate + Orthophosphate + NAD+ <=> 3-Phospho-D-glyceroyl phosphate + NADH + H+ (R01061, EC 1.2.1.12). Catalysed by glyceraldehyde 3-phosphate dehydrogenase (phosphorylating): Y015_04200.
3. 3-Phospho-D-glyceroyl phosphate <=> 3-Phospho-D-glycerate. ATP + 3-Phospho-D-glycerate <=> ADP + 3-Phospho-D-glyceroyl phosphate (R01512, EC 2.7.2.3). Catalysed by phosphoglycerate kinase: pgk (Y015_00355).
4. 3-Phospho-D-glycerate <=> 2-Phospho-D-glycerate. 2-Phospho-D-glycerate <=> 3-Phospho-D-glycerate (R01518, EC 5.4.2.11). Catalysed by 2,3-bisphosphoglycerate-dependent phosphoglycerate mutase: Y015_00510.
5. 2-Phospho-D-glycerate <=> Phosphoenolpyruvate. 2-Phospho-D-glycerate <=> Phosphoenolpyruvate + H2O (R00658, EC 4.2.1.11). Catalysed by enolase 1/2/3: Y015_04640.
6. Phosphoenolpyruvate => Pyruvate. ATP + Pyruvate <=> ADP + Phosphoenolpyruvate (R00200, EC 2.7.1.40). Catalysed by pyruvate kinase: Y015_03210.

## Pyruvate oxidation, pyruvate => acetyl-CoA (module M00307, complete in this genome)
1. Pyruvate + Thiamin diphosphate => 2-(alpha-Hydroxyethyl)thiamine diphosphate. Pyruvate + Thiamin diphosphate <=> 2-(alpha-Hydroxyethyl)thiamine diphosphate + CO2 (R00014, EC 1.2.4.1). Catalysed by pyruvate dehydrogenase E1 component subunit alpha: Y015_02730; pyruvate dehydrogenase E1 component subunit beta: Y015_02735.
2. 2-(alpha-Hydroxyethyl)thiamine diphosphate + Enzyme N6-(lipoyl)lysine <=> [Dihydrolipoyllysine-residue acetyltransferase] S-acetyldihydrolipoyllysine + Thiamin diphosphate (R03270, EC 1.2.4.1). Catalysed by pyruvate dehydrogenase E1 component subunit alpha: Y015_02730; pyruvate dehydrogenase E1 component subunit beta: Y015_02735.
3. [Dihydrolipoyllysine-residue acetyltransferase] S-acetyldihydrolipoyllysine <=> Acetyl-CoA + Enzyme N6-(dihydrolipoyl)lysine. Acetyl-CoA + Enzyme N6-(dihydrolipoyl)lysine <=> CoA + [Dihydrolipoyllysine-residue acetyltransferase] S-acetyldihydrolipoyllysine (R02569, EC 2.3.1.12). Catalysed by pyruvate dehydrogenase E2 component (dihydrolipoyllysine-residue acetyltransferase): Y015_02740.
* Alternative to steps 1-3: Pyruvate => Acetyl-CoA. Pyruvate + CoA + NAD+ <=> Acetyl-CoA + CO2 + NADH + H+ (R00209, EC 1.2.1.104). Catalysed by pyruvate dehydrogenase E1 component subunit alpha: Y015_02730; pyruvate dehydrogenase E1 component subunit beta: Y015_02735; dihydrolipoyl dehydrogenase: Y015_04485; pyruvate dehydrogenase E2 component (dihydrolipoyllysine-residue acetyltransferase): Y015_02740.
4. Enzyme N6-(dihydrolipoyl)lysine <=> Enzyme N6-(lipoyl)lysine. Enzyme N6-(dihydrolipoyl)lysine + NAD+ <=> Enzyme N6-(lipoyl)lysine + NADH + H+ (R07618, EC 1.8.1.4). Catalysed by dihydrolipoyl dehydrogenase: Y015_04485.

## Glycolysis (Embden-Meyerhof pathway), glucose => pyruvate (module M00001, partly present)
1. alpha-D-Glucose => alpha-D-Glucose 6-phosphate. Reaction R01786 or R02189 or R09085. No gene is listed for this step.
2. alpha-D-Glucose 6-phosphate <=> D-Fructose 6-phosphate (R13199, EC 5.3.1.9). Catalysed by glucose-6-phosphate isomerase: pgi (Y015_03450).
3. D-Fructose 6-phosphate => D-Fructose 1,6-bisphosphate. ATP + D-Fructose 6-phosphate <=> ADP + D-Fructose 1,6-bisphosphate (R00756, EC 2.7.1.11). Catalysed by 6-phosphofructokinase 1: Y015_02500.
4. D-Fructose 1,6-bisphosphate <=> Glycerone phosphate + D-Glyceraldehyde 3-phosphate (R01068, EC 4.1.2.13). Catalysed by fructose-bisphosphate aldolase, class I: Y015_02570.
5. Glycerone phosphate <=> D-Glyceraldehyde 3-phosphate. Reaction R01015 (Y015_03185), as in step 1 of module M00002.
6. D-Glyceraldehyde 3-phosphate <=> 3-Phospho-D-glyceroyl phosphate. Reaction R01061 (Y015_04200), as in step 2 of module M00002.
7. 3-Phospho-D-glyceroyl phosphate <=> 3-Phospho-D-glycerate. Reaction R01512 (pgk), as in step 3 of module M00002.
8. 3-Phospho-D-glycerate <=> 2-Phospho-D-glycerate. Reaction R01518 (Y015_00510), as in step 4 of module M00002.
9. 2-Phospho-D-glycerate <=> Phosphoenolpyruvate. Reaction R00658 (Y015_04640), as in step 5 of module M00002.
10. Phosphoenolpyruvate => Pyruvate. Reaction R00200 (Y015_03210), as in step 6 of module M00002.

## Gluconeogenesis, oxaloacetate => fructose-6P (module M00003, partly present)
1. Oxaloacetate => Phosphoenolpyruvate. GTP + Oxaloacetate <=> GDP + Phosphoenolpyruvate + CO2 (R00431, EC 4.1.1.32). Catalysed by phosphoenolpyruvate carboxykinase (GTP): Y015_00445. Alternatively: ITP + Oxaloacetate <=> IDP + Phosphoenolpyruvate + CO2 (R00726, EC 4.1.1.32). Catalysed by phosphoenolpyruvate carboxykinase (GTP): Y015_00445.
2. Phosphoenolpyruvate <=> 2-Phospho-D-glycerate. Reaction R00658 (Y015_04640), as in step 5 of module M00002.
3. 2-Phospho-D-glycerate <=> 3-Phospho-D-glycerate. Reaction R01518 (Y015_00510), as in step 4 of module M00002.
4. 3-Phospho-D-glycerate <=> 3-Phospho-D-glyceroyl phosphate. Reaction R01512 (pgk), as in step 3 of module M00002.
5. 3-Phospho-D-glyceroyl phosphate <=> D-Glyceraldehyde 3-phosphate. Reaction R01061 (Y015_04200), as in step 2 of module M00002.
6. D-Glyceraldehyde 3-phosphate <=> Glycerone phosphate. Reaction R01015 (Y015_03185), as in step 1 of module M00002.
7. Glycerone phosphate + D-Glyceraldehyde 3-phosphate <=> D-Fructose 1,6-bisphosphate. Reaction R01068 (Y015_02570), as in step 4 of module M00001.
8. D-Fructose 1,6-bisphosphate => D-Fructose 6-phosphate. Reaction R00762. No gene is listed for this step.

## Further reactions
* alpha-D-Glucose 6-phosphate <=> beta-D-Glucose 6-phosphate (R02739, EC 5.3.1.9). Catalysed by glucose-6-phosphate isomerase: pgi.
* alpha-D-Glucose 6-phosphate <=> beta-D-Fructose 6-phosphate (R02740, EC 5.3.1.9). Catalysed by glucose-6-phosphate isomerase: pgi.
* D-Fructose 6-phosphate <=> D-Fructose 1,6-bisphosphate. Diphosphate + D-Fructose 6-phosphate <=> Orthophosphate + D-Fructose 1,6-bisphosphate (R00764, EC 2.7.1.90). Catalysed by diphosphate-dependent phosphofructokinase: Y015_02510.

## Modules complete in this genome
* Glycolysis, core module involving three-carbon compounds (M00002)
* Pyruvate oxidation, pyruvate => acetyl-CoA (M00307)
